Model Exported from COBRA Toolbox (emilpaulitz/PCM): genome-scale metabolic model of an organism or community that the file does not name
File Yo_0.pcm.v2.xml in the GitHub repository emilpaulitz/PCM.

The model has 1408 reactions, 966 metabolites and 518 genes. Metabolites by compartment: chloroplast 651, cytosol 105, chloroplastMembrane 101, plastoglobuli 96, outerChloroplastEnvelopeMembrane 12, thylakoidLumen 1.

Subsystems (reactions, genes):
- SLIME pseudo reaction: 210, 0
- lipid remodeling, cold stress: 154, 2
- transport: 113, 9
- export: 80, 0
- Reactions with no subsystem: 70, 50
- Nucleotide metabolism: 45, 13
- fatty acid synthesis: 42, 22
- import: 38, 0
- Carotenoid metabolism: 37, 12
- 2-Oxocarboxylic acid metabolism: 36, 26
- Purine metabolism: 32, 25
- Pyrimidine metabolism: 31, 9
- porphyrin and chlorophyll metabolism: 29, 28
- galactolipid synthesis, prokaryotic pathway: 27, 4
- exchange: 26, 0
- Cysteine and methionine metabolism: 24, 15
- Starch and sucrose metabolism: 22, 22
- Glycine, serine and threonine metabolism: 21, 20
- Arginine and proline metabolism: 21, 23
- Aminoacyl-tRNA biosynthesis: 21, 15
- Alanine, aspartate and glutamate metabolism: 20, 17
- Valine, leucine and isoleucine biosynthesis: 20, 14
- terpenoid backbone biosynthesis: 20, 17
- Calvin-Benson cycle: 18, 24
- Ubiquinone and other terpenoid-quinone biosynthesis: 18, 11
- Thiamine metabolism: 16, 5
- pseudo reaction: 15, 0
- Pyruvate metabolism: 15, 7
- Phenylalanine, tyrosine and tryptophan biosynthesis: 15, 22
- Selenocompound metabolism: 15, 10
- Glycolysis / Gluconeogenesis: 13, 12
- Riboflavin metabolism: 12, 5
- Nicotinate and nicotinamide metabolism: 12, 2
- MetaCyc:gluconeogenesis I: 11, 14
- MetaCyc:glycolysis I (from glucose 6-phosphate): 11, 18
- MetaCyc:Calvin-Benson-Bassham cycle: 11, 19
- Phylloquinone biosynthesis: 11, 2
- MetaCyc:glycolysis II (from fructose 6-phosphate): 10, 17
- MetaCyc:L-arginine biosynthesis II (acetyl cycle): 10, 13
- MetaCyc:glycolysis IV: 9, 16
- Fructose and mannose metabolism: 9, 5
- MetaCyc:methylerythritol phosphate pathway II: 9, 8
- galactolipid synthesis, eukaryotic pathway: 9, 3
- Vitamin B6 metabolism: 9, 3
- Glyoxylate and dicarboxylate metabolism: 8, 5
- Nitrogen metabolism: 8, 8
- Water-water cycle: 8, 48
- Glutathione metabolism: 8, 7
- Lysine biosynthesis: 8, 7
- MetaCyc:Rubisco shunt: 8, 15
- Pentose phosphate pathway: 8, 4
- Oxidative phosphate pentose cycle: 8, 10
- Histidine metabolism: 8, 6
- MetaCyc:L-histidine biosynthesis: 8, 6
- MetaCyc:vitamin E biosynthesis (tocopherols): 8, 5
- Strigol biosynthesis: 8, 4
- Lightreactions: 7, 59
- photorespiration: 7, 8
- MetaCyc:L-lysine biosynthesis VI: 7, 8
- MetaCyc:sucrose biosynthesis I (from photosynthesis): 7, 9
- Sulfur metabolism: 7, 5
- Galactose metabolism: 7, 1
- Pantothenate and CoA biosynthesis: 7, 6
- Shikimate Pathway: 7, 8
- IMP synthesis: 7, 7
- MetaCyc:pyridoxal 5'-phosphate salvage II (plants): 7, 2
- MetaCyc:2-carboxy-1,4-naphthoquinol biosynthesis: 7, 4
- MetaCyc:serotonin and melatonin biosynthesis II: 7, 2
- MetaCyc:TCA cycle variation V (plant): 6, 2
- MetaCyc:NAD de novo biosynthesis I: 6, 2
- MetaCyc:L-tryptophan biosynthesis: 6, 13
- MetaCyc:L-leucine biosynthesis: 6, 7
- MetaCyc:methylerythritol phosphate pathway I: 6, 7
- MetaCyc:sucrose biosynthesis II: 6, 3
- starch degradation: 6, 9
- terpenoid backbone biosynthesis, MEP/DOXP pathway: 6, 4
- THF biosynthesis: 6, 8
- cytokinin biosynthesis: 6, 1
- MetaCyc:pyridoxal 5'-phosphate salvage I: 6, 2
- MetaCyc:1,4-dihydroxy-2-naphthoate biosynthesis II (plants): 6, 3
- MetaCyc:vitamin E biosynthesis (tocotrienols): 6, 3
- Diterpenoid biosynthesis: 6, 2
- MetaCyc:L-valine biosynthesis: 5, 4
- MetaCyc:L-citrulline biosynthesis: 5, 6
- MetaCyc:TCA cycle II (plants and fungi): 5, 2
- MetaCyc:flavin biosynthesis I (bacteria and plants): 5, 4
- MetaCyc:urea cycle: 5, 6
- MetaCyc:inosine-5'-phosphate biosynthesis II: 5, 5
- MetaCyc:chorismate biosynthesis from 3-dehydroquinate: 5, 4
- MetaCyc:L-ornithine biosynthesis I: 5, 6
- ABA precursors: 5, 3
- MetaCyc:D-galactose degradation I (Leloir pathway): 5, 2
- starch synthesis: 5, 8
- MetaCyc:stachyose degradation: 5, 2
- diacylglycerol synthesis, chloroplast: 5, 1
- glycerolipid metabolism: 5, 2
- MetaCyc:NAD salvage (plants): 5, 1
- Plastoquinone biosynthesis: 5, 10
- MetaCyc:pyrimidine deoxyribonucleotides de novo biosynthesis I: 5, 3
- MetaCyc:pyrimidine deoxyribonucleotides de novo biosynthesis II: 5, 3
- Porphyrin metabolism: 5, 5
- chlorophyll degradation: 5, 3
- MetaCyc:pyrimidine ribonucleotides interconversion: 4, 2
- MetaCyc:guanosine ribonucleotides de novo biosynthesis: 4, 2
- MetaCyc:L-tyrosine biosynthesis II: 4, 4
- glycerophospholipid metabolism: 4, 0
- Inositol phosphate metabolism: 4, 3
- MetaCyc:5-aminoimidazole ribonucleotide biosynthesis I: 4, 6
- MetaCyc:L-arginine biosynthesis I (via L-ornithine): 4, 5
- MetaCyc:photorespiration I: 4, 6
- MetaCyc:photorespiration III: 4, 6
- MetaCyc:L-phenylalanine biosynthesis II: 4, 7
- MetaCyc:tetrapyrrole biosynthesis I (from glutamate): 4, 5
- MetaCyc:GDP-mannose biosynthesis: 4, 1
- MetaCyc:starch biosynthesis: 4, 7
- MetaCyc:sucrose degradation II (sucrose synthase): 4, 3
- MetaCyc:3,8-divinyl-chlorophyllide a biosynthesis I (aerobic, light-dependent): 4, 6
- MetaCyc:heme b biosynthesis I (aerobic): 4, 7
- MetaCyc:L-methionine biosynthesis II: 4, 2
- MetaCyc:NAD(P)/NADPH interconversion: 4, 1
- phosphatidylglycerol synthesis, chloroplast: 4, 7
- Butanoate metabolism: 4, 0
- C5-Branched dibasic acid metabolism: 4, 3
- MetaCyc:thiamine diphosphate biosynthesis IV (eukaryotes): 4, 1
- MetaCyc:NAD salvage pathway V (PNC V cycle): 4, 0
- MetaCyc:Inorganic Nitrogen Assimilation: 3, 4
- MetaCyc:nitrogen remobilization from senescing leaves: 3, 4
- MetaCyc:adenosine ribonucleotides de novo biosynthesis: 3, 4
- MetaCyc:reactive oxygen species degradation: 3, 2
- MetaCyc:glyoxylate cycle: 3, 2
- MetaCyc:gamma-glutamyl cycle (plant pathway): 3, 4
- MetaCyc:pentose phosphate pathway (non-oxidative branch) I: 3, 4
- Glucosinolate biosynthesis: 3, 1
- Valine, leucine and isoleucine degradation: 3, 1
- MetaCyc:ornithine-citrulline shuttle: 3, 4
- MetaCyc:L-isoleucine biosynthesis I (from threonine): 3, 3
- MetaCyc:L-Ndelta-acetylornithine biosynthesis: 3, 1
- MetaCyc:L-arginine degradation VI (arginase 2 pathway): 3, 1
- MetaCyc:S-adenosyl-L-methionine salvage II: 3, 1
- MetaCyc:UDP-alpha-D-glucose biosynthesis: 3, 2
- MetaCyc:glucose and glucose-1-phosphate degradation: 3, 1
- MetaCyc:assimilatory sulfate reduction II: 3, 7
- sulfur assimilation: 3, 7
- MetaCyc:assimilatory sulfate reduction IV: 3, 7
- MetaCyc:D-galactose detoxification: 3, 1
- lysine synthesis: 3, 4
- sulfolipid synthesis, prokaryotic pathway: 3, 4
- MetaCyc:jasmonic acid biosynthesis: 3, 7
- oxylipin metabolism: 3, 7
- Redox cofactors: 3, 2
- MetaCyc:trans-zeatin biosynthesis: 3, 1
- MetaCyc:pyrimidine ribonucleosides salvage I: 3, 2
- MetaCyc:pyrimidine deoxyribonucleotide phosphorylation: 3, 3
- MetaCyc:phytyl diphosphate biosynthesis: 3, 10
- MetaCyc:phylloquinol biosynthesis: 3, 3
- Biosynthesis of various nucleotide sugars: 3, 1
- MetaCyc:thiazole component of thiamine diphosphate biosynthesis III: 3, 1
- MetaCyc:uracil degradation I (reductive): 3, 1
- Cyanoamino acid metabolism: 3, 0
- MetaCyc:L-glutamate degradation IV: 3, 0
- HCN detoxification: 3, 0
- MetaCyc:5-deoxystrigol biosynthesis: 3, 3
- 5'-Deoxyadenosine salvage: 3, 1
- MetaCyc:ammonia assimilation cycle II: 2, 4
- MetaCyc:glutamate-glutamine shuttle: 2, 4
- MetaCyc:ammonia assimilation cycle I: 2, 2
- MetaCyc:glutathione-peroxide redox reactions: 2, 2
- MetaCyc:UTP and CTP de novo biosynthesis: 2, 2
- MetaCyc:superoxide radicals degradation: 2, 1
- MetaCyc:malate-oxaloacetate shuttle II: 2, 2
- MetaCyc:L-homoserine biosynthesis: 2, 3
- MetaCyc:CMP phosphorylation: 2, 1
- MetaCyc:pentose phosphate pathway (oxidative branch) I: 2, 5
- MetaCyc:glutathione biosynthesis: 2, 2
- MetaCyc:purine deoxyribonucleosides salvage: 2, 4
- MetaCyc:L-citrulline degradation: 2, 3
- MetaCyc:L-threonine biosynthesis: 2, 3
- MetaCyc:L-serine biosynthesis I: 2, 5
- MetaCyc:3-dehydroquinate biosynthesis I: 2, 4
- MetaCyc:L-proline biosynthesis III (from L-ornithine): 2, 0
- MetaCyc:seleno-amino acid biosynthesis (plants): 2, 2
- MetaCyc:beta-carotene biosynthesis: 2, 0
- MetaCyc:violaxanthin, antheraxanthin and zeaxanthin interconversion: 2, 1
- MetaCyc:neoxanthin biosynthesis: 2, 2
- MetaCyc:zeaxanthin biosynthesis: 2, 2
- MetaCyc:GDP-alpha-D-glucose biosynthesis: 2, 1
- MetaCyc:dTDP-beta-L-rhamnose biosynthesis: 2, 1
- MetaCyc:sulfate activation for sulfonation: 2, 6
- pyrophosphate recycling: 2, 2
- NAD synthesis: 2, 1
- pyruvate decarboxylation: 2, 5
- lysophosphatidic acid synthesis, chloroplast: 2, 1
- phosphatidic acid synthesis, chloroplast: 2, 1
- sulfolipid synthesis, eukaryotic pathway: 2, 3
- MetaCyc:trans, trans-farnesyl diphosphate biosynthesis: 2, 6
- MetaCyc:alpha-carotene biosynthesis: 2, 1
- MetaCyc:4-aminobenzoate biosynthesis I: 2, 8
- MetaCyc:tetrahydrofolate biosynthesis II: 2, 8
- MetaCyc:L-tyrosine degradation I: 2, 6
- MetaCyc:pyrimidine salvage pathway: 2, 3
- MetaCyc:myo-inositol biosynthesis: 2, 2
- MetaCyc:hydroxymethylpyrimidine salvage: 2, 1
- MetaCyc:4-amino-2-methyl-5-diphosphomethylpyrimidine biosynthesis I: 2, 1
- MetaCyc:trans-lycopene biosynthesis II (oxygenic phototrophs and green sulfur bacteria): 2, 2
- MetaCyc:L-arginine degradation I (arginase pathway): 2, 1
- Salicylic acid biosynthesis: 2, 2
- MetaCyc:trehalose biosynthesis I: 2, 0
- MetaCyc:putrescine biosynthesis I: 2, 3
- MetaCyc:homocysteine and cysteine interconversion: 2, 0
- MetaCyc:1D-myo-inositol hexakisphosphate biosynthesis III (Spirodela polyrrhiza): 2, 0
- MetaCyc:pyrimidine deoxyribonucleosides salvage: 2, 0
- Ascorbate and aldarate metabolism: 2, 1
- MetaCyc:phytochromobilin biosynthesis: 2, 1
- Monoterpenoid biosynthesis: 2, 1
- MetaCyc:ent-kaurene biosynthesis I: 2, 2
- MetaCyc:D-serine degradation: 2, 0
- MetaCyc:L-methionine degradation I (to L-homocysteine): 2, 0
- MetaCyc:UTP and CTP dephosphorylation I: 2, 0
- MetaCyc:adenosine nucleotides degradation I: 2, 0
- MetaCyc:pseudouridine degradation: 2, 0
- MetaCyc:4-aminobutanoate degradation I: 2, 0
- MetaCyc:cyanide detoxification I: 2, 0
- MetaCyc:L-glutamate biosynthesis V: 1, 3
- MetaCyc:L-glutamate biosynthesis IV: 1, 1
- MetaCyc:glycine degradation: 1, 1
- MetaCyc:L-glutamine degradation I: 1, 4
- MetaCyc:malate-oxaloacetate shuttle I: 1, 1
- MetaCyc:L-aspartate biosynthesis: 1, 2
- MetaCyc:L-aspartate degradation I: 1, 2
- MetaCyc:L-phenylalanine degradation III: 1, 2
- MetaCyc:glycerol-3-phosphate shuttle: 1, 0
- MetaCyc:L-cysteine biosynthesis I: 1, 1
- MetaCyc:L-leucine degradation I: 1, 1
- MetaCyc:mevalonate pathway I (eukaryotes and bacteria): 1, 2
- MetaCyc:adenosine deoxyribonucleotides de novo biosynthesis I: 1, 1
- MetaCyc:photosynthesis light reactions I (plastocyanin): 1, 2
- MetaCyc:L-valine degradation I: 1, 1
- MetaCyc:L-phenylalanine biosynthesis III (cytosolic, plants): 1, 4
- Fatty acid metabolism: 1, 1
- MetaCyc:L-isoleucine degradation I: 1, 1
- MetaCyc:UDP-N-acetyl-D-glucosamine biosynthesis II: 1, 1
- MetaCyc:sucrose degradation III (sucrose invertase): 1, 1
- MetaCyc:gallate biosynthesis: 1, 1
- MetaCyc:L-proline biosynthesis I (from L-glutamate): 1, 0
- MetaCyc:L-proline degradation I: 1, 0
- MetaCyc:abscisic acid biosynthesis: 1, 1
- MetaCyc:ascorbate glutathione cycle: 1, 2
- MetaCyc:CO2 fixation into oxaloacetate (anaplerotic): 1, 1
- MetaCyc:cyanate degradation: 1, 1
- MetaCyc:UMP biosynthesis I: 1, 2
- UMP synthesis: 1, 2
- MetaCyc:L-glutamine biosynthesis I: 1, 1
- glutamine synthesis: 1, 1
- THF recycling: 1, 0
- MetaCyc:NADP biosynthesis: 1, 1
- NADP synthesis: 1, 1
- MetaCyc:nitrate reduction II (assimilatory): 1, 1
- nitrate assimilation: 1, 1
- PRPP synthesis: 1, 4
- ADN salvage: 1, 1
- MetaCyc:UDP-alpha-D-galactose biosynthesis: 1, 1
- UDP-galactose synthesis: 1, 1
- CDP-diacylglycerol synthesis, chloroplast: 1, 2
- phosphatidylglycerophosphate synthesis, chloroplast: 1, 1
- MetaCyc:sulfoquinovosyl diacylglycerol biosynthesis: 1, 1
- lipid remodeling, heat shock stress: 1, 0
- MetaCyc:alpha-linolenate metabolites biosynthesis: 1, 3
- MetaCyc:traumatin and (Z)-3-hexen-1-yl acetate biosynthesis: 1, 3
- MetaCyc:geranyl diphosphate biosynthesis: 1, 0
- MetaCyc:polyisoprenoid biosynthesis: 1, 6
- MetaCyc:geranylgeranyl diphosphate biosynthesis: 1, 8
- MetaCyc:plaunotol biosynthesis: 1, 8
- MetaCyc:lutein biosynthesis: 1, 0
- MetaCyc:L-asparagine biosynthesis I: 1, 0
- MetaCyc:adenine and adenosine salvage II: 1, 1
- MetaCyc:S-methyl-5-thio-alpha-D-ribose 1-phosphate degradation I: 1, 1
- MetaCyc:ethanol degradation II: 1, 1
- MetaCyc:3-(4-hydroxyphenyl)pyruvate biosynthesis: 1, 5
- MetaCyc:gamma-glutamyl cycle: 1, 2
- MetaCyc:glutathione degradation: 1, 2
- MetaCyc:guanosine deoxyribonucleotides de novo biosynthesis I: 1, 3
- MetaCyc:methylglyoxal degradation I: 1, 1
- MetaCyc:methylglyoxal degradation VIII: 1, 1
- MetaCyc:glycine betaine biosynthesis III (plants): 1, 1
- MetaCyc:selenate reduction: 1, 4
- Carotenoid biosynthesis: 1, 1
- MetaCyc:nonaprenyl diphosphate biosynthesis I: 1, 0
- MetaCyc:nonaprenyl diphosphate biosynthesis II: 1, 2
- MetaCyc:putrescine biosynthesis III: 1, 1
- MetaCyc:salicylate biosynthesis I: 1, 2
- MetaCyc:salicylate biosynthesis II: 1, 2
- MetaCyc:pyrimidine nucleobases salvage I: 1, 1
- MetaCyc:putrescine biosynthesis II: 1, 2
- MetaCyc:acetyl-CoA biosynthesis from citrate: 1, 0
- MetaCyc:sulfite oxidation IV (sulfite oxidase): 1, 0
- Benzoate degradation: 1, 0
- Degradation of aromatic compounds: 1, 0
- Dioxin degradation: 1, 0
- Xylene degradation: 1, 0
- MetaCyc:L-alanine degradation II (to D-lactate): 1, 1
- MetaCyc:L-glutamate degradation I: 1, 1
- Tryptophan metabolism: 1, 2
- MetaCyc:monoterpene biosynthesis: 1, 0
- MetaCyc:NADH repair (eukaryotes): 1, 1
- MetaCyc:NADPH repair (eukaryotes): 1, 1
- MetaCyc:S-adenosyl-L-methionine biosynthesis: 1, 0
- MetaCyc:ethene biosynthesis I (plants): 1, 0
- MetaCyc:adenine and adenosine salvage VI: 1, 0
- MetaCyc:L-ornithine biosynthesis II: 1, 0
- MetaCyc:guanosine nucleotides degradation I: 1, 0
- MetaCyc:guanosine nucleotides degradation II: 1, 0
- MetaCyc:hexaprenyl diphosphate biosynthesis: 1, 0
- MetaCyc:heptaprenyl diphosphate biosynthesis: 1, 0
- MetaCyc:plastoquinol-9 biosynthesis I: 1, 1
- MetaCyc:octaprenyl diphosphate biosynthesis: 1, 0
- MetaCyc:pyrimidine deoxyribonucleotides dephosphorylation: 1, 0
- MetaCyc:pyrimidine ribonucleosides salvage II: 1, 0
- MetaCyc:urea degradation II: 1, 0
- MetaCyc:GDP-L-fucose biosynthesis I (from GDP-D-mannose): 1, 1
- MetaCyc:L-asparagine degradation I: 1, 0
- MetaCyc:guanine and guanosine salvage III: 1, 0
- MetaCyc:4-aminobutanoate degradation IV: 1, 0
- Tyrosine metabolism: 1, 0
- MetaCyc:cyanide degradation: 1, 0
- MetaCyc:D-mannose degradation I: 1, 0
- MetaCyc:mannitol biosynthesis: 1, 0
- MetaCyc:mannitol degradation II: 1, 0
- MetaCyc:glycerol degradation I: 1, 0
- MetaCyc:L-serine biosynthesis II: 1, 0
- MetaCyc:glycine biosynthesis: 1, 0
- Propanoate metabolism: 1, 0

Biomass reaction BiomassRxn (biomass): 5 H2O, water + 10 Adenosine 5-triphosphate + Nicotinamide adenine dinucleotide + 6 Nicotinamide adenine dinucleotide phosphate - reduced + 2.5 O2, oxygen + Glucose + 5 H+, proton + Pigments + Proteins + Lipid + Starch, X+5 glucose units + Secondary metabolites and precursors prod. in chloroplast + Nucleotides lump metabolite => 5 Nicotinamide adenine dinucleotide phosphate + 10 Adenosine 5-diphosphate + 10 Orthophosphate

Biomass reaction PigmentPool (biomass): 0.1305 beta-Carotene + [PR010401] Chlorophyll_a + 0.3212 [PR010401] Chlorophyll_b + 0.0112 Zeaxanthin + 0.0112 Antheraxanthin + 0.1497 Lutein + 0.0596 neoxanthin + 0.0112 Violaxanthin + 0.1 epsilon-Carotene + 0.1 7,8-Dihydro-beta-carotene + 0.1 (3Z)-Phytochromobilin => Pigments